One subsystem of Path2Models BMID000000141029, a genome-scale metabolic model of Burkholderia pseudomallei (strain 1710b): 18 reactions and 35 genes.
The model assigns no subsystems; reactions are grouped by the KEGG pathway of their KEGG reaction, so a group may be only a fragment of its pathway. Arrows are two-way because the pipeline did not curate directions.

1. ATP:L-aspartate 4-phosphotransferase, EC 2.7.2.4
   ATP + L-aspartate(1-) <=> 4-phosphonato-L-aspartic acid(2-) + ADP  (intracellular)
   Genes: BURPS1710b_2677 or MetaCyc_GBYB_2677_MONOMER

2. L-Aspartate-4-semialdehyde:NADP+ oxidoreductase (phosphorylating), EC 1.2.1.11
   H(+) + 4-phosphonato-L-aspartic acid(2-) + NADPH <=> L-aspartate 4-semialdehyde + NADP(+) + phosphate  (intracellular)
   Genes: BURPS1710b_A0773 or MetaCyc_GBYB_4571_MONOMER

3. L-Homoserine:NAD+ oxidoreductase, EC 1.1.1.3
   H(+) + NADH(2-) + L-aspartate 4-semialdehyde <=> L-homoserine zwitterion + NAD(+)  (intracellular)
   Genes: BURPS1710b_2396

4. L-homoserine:NADP+ oxidoreductase, EC 1.1.1.3
   H(+) + L-aspartate 4-semialdehyde + NADPH <=> L-homoserine zwitterion + NADP(+)  (intracellular)
   Genes: BURPS1710b_2396 or MetaCyc_GBYB_1838_MONOMER or MetaCyc_GBYB_2396_MONOMER

5. 2,3,4,5-Tetrahydrodipicolinate:NADP+ oxidoreductase, EC 1.3.1.26
   H(+) + NADPH + (S)-2,3-dihydrodipicolinate <=> (S)-2,3,4,5-tetrahydrodipicolinate(2-) + NADP(+)  (intracellular)
   Genes: BURPS1710b_3455

6. 2,3,4,5-Tetrahydrodipicolinate:NAD+ oxidoreductase, EC 1.3.1.26
   H(+) + NADH(2-) + (S)-2,3-dihydrodipicolinate <=> (S)-2,3,4,5-tetrahydrodipicolinate(2-) + NAD(+)  (intracellular)
   Genes: BURPS1710b_3455

7. N6-(L-1,3-Dicarboxypropyl)-L-lysine:NAD+ oxidoreductase (L-lysine-forming), EC 1.5.1.7
   H2O + L-saccharopine + NAD(+) <=> H(+) + NADH(2-) + 2-oxoglutarate + L-lysinium(1+)  (intracellular)
   Genes: BURPS1710b_2269 or MetaCyc_GBYB_2269_MONOMER

8. N-Succinyl-L-2,6-diaminoheptanedioate:2-oxoglutarate amino-transferase, EC 2.6.1.17
   L-2-succinylamino-6-oxoheptanedioate(3-) + L-glutamate <=> N-(3-carboxylatopropionyl)-LL-2,6-diaminopimelate(2-) + 2-oxoglutarate  (intracellular)
   Genes: BURPS1710b_1150 or BURPS1710b_2847 or MetaCyc_GBYB_1465_MONOMER

9. L-2-aminoadipate:2-oxoglutarate aminotransferase, EC 2.6.1.39
   2-oxoglutarate + L-2-aminoadipate <=> 2-oxoadipate(2-) + L-glutamate  (intracellular)
   Genes: BURPS1710b_1314

10. N-Succinyl-LL-2,6-diaminoheptanedioate amidohydrolase, EC 3.5.1.18
   succinate(2-) + (2S,6S)-2,6-diaminopimelic acid dizwitterion <=> N-(3-carboxylatopropionyl)-LL-2,6-diaminopimelate(2-) + H2O  (intracellular)
   Genes: BURPS1710b_2596 or MetaCyc_GBYB_2596_MONOMER

11. meso-2,6-diaminoheptanedioate carboxy-lyase (L-lysine-forming), EC 4.1.1.20
   H(+) + meso-2,6-diaminopimelic acid dizwitterion <=> CO(2) + L-lysinium(1+)  (intracellular)
   Genes: BURPS1710b_0709 or BURPS1710b_3737 or BURPS1710b_A1853 or MetaCyc_GBYB_5651_MONOMER or MetaCyc_GBYB_709_MONOMER or MetaCyc_GBYB_3736_MONOMER

12. Succinyl-CoA:2,3,4,5-tetrahydropyridine-2,6-dicarboxylate N-succinyltransferase, EC 2.3.1.117
   H2O + (S)-2,3,4,5-tetrahydrodipicolinate(2-) + succinyl-CoA(5-) <=> CoA + L-2-succinylamino-6-oxoheptanedioate(3-)  (intracellular)
   Genes: BURPS1710b_2594

13. R04336, EC 3.5.99.-
   H(+) + H2O + (S)-2,3,4,5-tetrahydrodipicolinate(2-) <=> (S)-2-amino-6-oxopimelate  (intracellular)

14. L-aspartate-4-semialdehyde hydro-lyase [adding pyruvate and cyclizing; (2S,4S)-4-hydroxy-2,3,4,5-tetrahydrodipicolinate-forming], EC 4.3.3.-, 4.3.3.7
   pyruvate + L-aspartate 4-semialdehyde <=> H(+) + H2O + (4S)-4-hydroxy-2,3,4,5-tetrahydro-(2S)-dipicolinate  (intracellular)
   Genes: BURPS1710b_0557 or BURPS1710b_1160 or BURPS1710b_2699 or BURPS1710b_A1886 or MetaCyc_GBYB_557_MONOMER or MetaCyc_GBYB_2699_MONOMER

15. UDP-N-acetylmuramoyl-L-alanyl-D-glutamyl-meso-2,6-diaminoheptanedioate:D-alanyl-D-alanine ligase(ADP-forming), EC 6.3.2.10, 6.3.2.15
   H(+) + UDP-N-acetylmuramoyl-L-alanyl-D-glutamyl-6-carboxy-L-lysyl-D-alanyl-D-alanine + ADP + phosphate <=> UDP-N-acetylmuramoyl-L-alanyl-D-gamma-glutamyl-meso-2,6-diaminoheptanedioate(4-) + ATP + D-alanyl-D-alanine  (intracellular)
   Genes: BURPS1710b_3549 or MetaCyc_GBYB_3549_MONOMER

16. UDP-N-acetylmuramoyl-L-alanyl-D-glutamate:(L)-meso-2,6-diaminoheptanedioate gamma-ligase (ADP-forming), EC 6.3.2.13
   H(+) + UDP-N-acetylmuramoyl-L-alanyl-D-gamma-glutamyl-meso-2,6-diaminoheptanedioate(4-) + ADP + phosphate <=> ATP + meso-2,6-diaminopimelic acid dizwitterion + UDP-N-acetylmuramoyl-L-alanyl-D-glutamate(4-)  (intracellular)
   Genes: BURPS1710b_3550 or MetaCyc_GBYB_3550_MONOMER

17. LL-2,6-Diaminoheptanedioate 2-epimerase, EC 5.1.1.7
   (2S,6S)-2,6-diaminopimelic acid dizwitterion <=> meso-2,6-diaminopimelic acid dizwitterion  (intracellular)

18. 2-Hydroxybutane-1,2,4-tricarboxylate hydro-lyase, EC 4.2.1.114, 4.2.1.36, 4.2.1.79
   H2O + but-1-ene-1,2,4-tricarboxylate <=> (2R)-homocitrate  (intracellular)
   Genes: BURPS1710b_A0800 or BURPS1710b_A1738

Genes: BURPS1710b_2677, MetaCyc_GBYB_2677_MONOMER, BURPS1710b_A0773, MetaCyc_GBYB_4571_MONOMER, BURPS1710b_2396, MetaCyc_GBYB_1838_MONOMER, MetaCyc_GBYB_2396_MONOMER, BURPS1710b_3549, MetaCyc_GBYB_3549_MONOMER, BURPS1710b_0557, BURPS1710b_1160, BURPS1710b_2699, BURPS1710b_A1886, MetaCyc_GBYB_557_MONOMER, MetaCyc_GBYB_2699_MONOMER, BURPS1710b_3455, BURPS1710b_2594, BURPS1710b_1150, BURPS1710b_2847, MetaCyc_GBYB_1465_MONOMER, BURPS1710b_2596, MetaCyc_GBYB_2596_MONOMER, BURPS1710b_0709, BURPS1710b_3737, BURPS1710b_A1853, MetaCyc_GBYB_5651_MONOMER, MetaCyc_GBYB_709_MONOMER, MetaCyc_GBYB_3736_MONOMER, BURPS1710b_2269, MetaCyc_GBYB_2269_MONOMER, BURPS1710b_1314, BURPS1710b_3550, MetaCyc_GBYB_3550_MONOMER, BURPS1710b_A0800, BURPS1710b_A1738

Subsystem: Lysine biosynthesis